Cardiolipin Biosynthesis CL(20:3(11Z,14Z,17Z)/22:5(4Z,7Z,10Z,13Z,16Z)/18:0/18:1(9Z)) (SMP0253761)

Organism: Homo sapiens
Category: Metabolite Pathway / Metabolic

Reactions among these elements
1. Dihydroxyacetone phosphate + NADH => Glycerol 3-phosphate + NAD; catalyst: Glycerol-3-phosphate dehydrogenase [NAD(+)], cytoplasmic (GPD1)

Proteins
Glycerol-3-phosphate dehydrogenase [NAD(+)], cytoplasmic (GPD1, P21695); 1-Acyl-sn-glycerol-3-phosphate acyltransferase epsilon (AGPAT5, Q9NUQ2); Phosphatidate cytidylyltransferase 2 (CDS2, O95674); CDP-diacylglycerol--glycerol-3-phosphate 3-phosphatidyltransferase, mitochondrial (PGS1, Q32NB8); Phosphatidylglycerophosphatase and protein-tyrosine phosphatase 1 (PTPMT1, Q8WUK0); Cardiolipin synthase (CRLS1, Q9UJA2); Glycerol-3-phosphate acyltransferase

Genes in the diagram
GPAM

Metabolites
CDP-DG(18:0/18:1(9Z)); Coenzyme A; Cytidine monophosphate; Cytidine triphosphate; Dihydroxyacetone phosphate; Eicosatrienoyl-CoA; Glycerol 3-phosphate; Hydrogen Ion; NAD; NADH; Osbondoyl-CoA; PG(16:0/16:0); Phosphate; Pyrophosphate; Water

Description
Cardiolipin (CL) is an important component of the inner mitochondrial membrane where it constitutes about 20% of the total lipid composition. It is essential for the optimal function of numerous enzymes that are involved in mitochondrial energy metabolism (Wikipedia). Cardiolipin biosynthesis occurs mainly in the mitochondria, but there also exists an alternative synthesis route for CDP-diacylglycerol that takes place in the endoplasmic reticulum. This second route may supplement this pathway. All membrane-localized enzymes are coloured dark green in the image. First, dihydroxyacetone phosphate (or glycerone phosphate) from glycolysis is used by the cytosolic enzyme glycerol-3-phosphate dehydrogenase [NAD(+)] to synthesize sn-glycerol 3-phosphate. Second, the mitochondrial outer membrane enzyme glycerol-3-phosphate acyltransferase esterifies an acyl-group to the sn-1 position of sn-glycerol 3-phosphate to form 1-acyl-sn-glycerol 3-phosphate (lysophosphatidic acid or LPA). Third, the enzyme 1-acyl-sn-glycerol-3-phosphate acyltransferase converts LPA into phosphatidic acid (PA or 1,2-diacyl-sn-glycerol 3-phosphate) by esterifying an acyl-group to the sn-2 position of the glycerol backbone. PA is then transferred to the inner mitochondrial membrane to continue cardiolipin synthesis. Fourth, magnesium-dependent phosphatidate cytidylyltransferase catalyzes the conversion of PA into CDP-diacylglycerol. Fifth, CDP-diacylglycerol--glycerol-3-phosphate 3-phosphatidyltransferase synthesizes phosphatidylglycerophosphate (PGP). Sixth, phosphatidylglycerophosphatase and protein-tyrosine phosphatase dephosphorylates PGP to form phosphatidylglycerol (PG). Last, cardiolipin synthase catalyzes the synthesis of cardiolipin by transferring a phosphatidyl group from a second CDP-diacylglycerol to PG. It requires a divalent metal cation cofactor.

References
PMID 16678169, PMID 21173190, PMID 22409430, PMID 16460752, PMID 24549054, PMID 7772607, PMID 14702039, PMID 17974005